Naphthalene degradation in Staphylococcus aureus M1466
Subsystem of AGORA2 Staphylococcus aureus M1466, a genome-scale metabolic model of Staphylococcus aureus M1466, version 2.01. It holds 3 reactions and 1 gene.

- 4-Hydroxymethylsalicylate + 2 H+ + NADH + O2 => 4-Hydroxymethylcatechol + CO2 + H2O + NAD+ in the cytosol. salicylate,NADH:oxygen oxidoreductase (EC 1.14.13.1), encoded by I896_RS08020.
- 2 H+ + m-Cresotic acid + NADH + O2 => 4-Methylcatechol + CO2 + H2O + NAD+ in the cytosol. salicylate,NADH:oxygen oxidoreductase (EC 1.14.13.1), encoded by I896_RS08020.
- 3-Methylsalicylate + 2 H+ + NADH + O2 => 3-Methylcatechol + CO2 + H2O + NAD+ in the cytosol. salicylate,NADH:oxygen oxidoreductase (EC 1.14.13.1), encoded by I896_RS08020.